A_muciniphila_BAA835 (cumbof/muODE): D-galactosamine and N-acetyl-D-galactosamine degradation
Organism: an organism or community that the file does not name
3 reactions and 3 genes.

1. N-Acetyl-D-glucosamine-6-phosphate amidohydrolase, EC 3.5.1.25
   H2O + N-Acetyl-D-glucosamine 6-phosphate -> Acetate + D-Glucosamine phosphate  (cytosol)
   Genes: NC_010655_1_951
   KEGG R02059; MetaNetX MNXR95528

2. N-Acetyl-D-galactosamine 6-phosphate amidohydrolase, EC 3.5.1.25
   H2O + N-Acetyl-D-galactosamine 6-phosphate <-> Acetate + D-Galactosamine 6-phosphate  (cytosol)
   Genes: NC_010655_1_951
   KEGG R05168; MetaNetX MNXR109369

3. ATP:D-tagatose-6-phosphate 1-phosphotransferase, EC 2.7.1.11
   ATP + D-Tagatose 6-phosphate -> H+ + ADP + D-Tagatose 1,6-biphosphate  (cytosol)
   Genes: NC_010655_1_1483 or NC_010655_1_211
   KEGG R03236; MetaNetX MNXR102509